One subsystem of Path2Models BMID000000142367, a genome-scale metabolic model of Escherichia coli O18:K1:H7 (strain IHE3034 / ExPEC): 32 reactions and 52 genes.
The model assigns no subsystems; reactions are grouped by the KEGG pathway of their KEGG reaction, so a group may be only a fragment of its pathway. Arrows are two-way because the pipeline did not curate directions.

- H(+) + CMP + 3-sn-phosphatidyl-L-serine <=> a CDP-diacylglycerol + L-serine in the intracellular. CDP-diacylglycerol:L-serine 3-phosphatidyltransferase (EC 2.7.8.8), encoded by ECOK1_2929 or MetaCyc_GI9T_2929_MONOMER.
- H(+) + diphosphate(3-) + a CDP-diacylglycerol <=> H(+) + a 1,2-diacylglycerol-3-phosphate + CTP(3-) in the intracellular. CTP:phosphatidate cytidyltransferase (EC 2.7.7.41), encoded by ECOK1_0176 or ECOK1_1575 or MetaCyc_GI9T_176_MONOMER or MetaCyc_GI9T_1575_MONOMER.
- a 1,2-diacylglycerol-3-phosphate + CoA <=> 1-acyl-sn-glycerol 3-phosphate + acyl-CoA in the intracellular. acyl-CoA:1-acyl-sn-glycerol-3-phosphate 2-O-acyltransferase (EC 2.3.1.51), encoded by ECOK1_3441 or MetaCyc_GI9T_3439_MONOMER.
- CoA + 1-acyl-sn-glycerol 3-phosphate <=> acyl-CoA + sn-glycerol 3-phosphate(2-) in the intracellular. acyl-CoA:sn-glycerol-3-phosphate 1-O-acyltransferase (EC 2.3.1.15), encoded by ECOK1_1197 or ECOK1_3490 or ECOK1_4528 or MetaCyc_GI9T_4526_MONOMER.
- H2O + sn-glycero-3-phosphoethanolamine zwitterion <=> H(+) + ethanolamine + sn-glycerol 3-phosphate(2-) in the intracellular. sn-Glycero-3-phosphoethanolamine glycerophosphohydrolase (EC 3.1.4.2, 3.1.4.46), encoded by ECOK1_2473 or ECOK1_3870.
- NH4(+) + acetaldehyde <=> ethanolamine in the intracellular. ethanolamine ammonia-lyase (acetaldehyde-forming) (EC 4.3.1.7), encoded by ECOK1_2755 or ECOK1_2756 or ECOK1_2757 or MetaCyc_GI9T_2755_MONOMER or MetaCyc_GI9T_2756_MONOMER.
- ethanolamine + 3-sn-phosphatidyl-L-serine <=> sn-glycero-3-phosphoethanolamine zwitterion + L-serine in the intracellular. L-1-phosphatidylethanolamine:L-serine phosphatidyltransferase (EC 2.7.8.29), encoded by ECOK1_4674.
- H2O + sn-glycero-3-phosphoethanolamine zwitterion <=> H(+) + fatty acid anion + 1-acyl-sn-glycero-3-phosphoethanolamine in the intracellular. Phosphatidylethanolamine 2-acylhydrolase (EC 3.1.1.4), encoded by ECOK1_4271.
- H(+) + 2-acylglycerophosphocholine + fatty acid anion <=> H(+) + a 1,2-diacyl-sn-glycero-3-phosphocholine + H2O in the intracellular. Phosphatidylcholine 1-acylhydrolase (EC 3.1.1.32), encoded by ECOK1_4271 or MetaCyc_GI9T_4269_MONOMER.
- H(+) + fatty acid anion + 1-acylglycerophosphocholine <=> H(+) + a 1,2-diacyl-sn-glycero-3-phosphocholine + H2O in the intracellular. Phosphatidylcholine 2-acylhydrolase (EC 3.1.1.4), encoded by ECOK1_4271 or MetaCyc_GI9T_1388_MONOMER or MetaCyc_GI9T_2227_MONOMER or MetaCyc_GI9T_4940_MONOMER.
- H(+) + choline phosphate + 1,2-diacyl-sn-glycerol <=> a 1,2-diacyl-sn-glycero-3-phosphocholine + H2O in the intracellular. Phosphatidylcholine cholinephosphohydrolase (EC 3.1.4.3), no gene assigned.
- H(+) + a 1,2-diacylglycerol-3-phosphate + choline <=> a 1,2-diacyl-sn-glycero-3-phosphocholine + H2O in the intracellular. Phosphatidylcholine phosphatidohydrolase (EC 3.1.4.4), encoded by MetaCyc_GI9T_1152_MONOMER.
- H2O + 3-sn-phosphatidyl-L-serine <=> 2-acyl-sn-glycero-3-phosphoserine + fatty acid anion in the intracellular. Phosphatidylserine 1-acylhydrolase (EC 3.1.1.32), encoded by ECOK1_4271.
- H2O + sn-glycero-3-phosphoethanolamine zwitterion <=> H(+) + fatty acid anion + 2-acyl-sn-glycero-3-phosphoethanolamine in the intracellular. Phosphatidylethanolamine 1-acylhydrolase (EC 3.1.1.32), encoded by ECOK1_4271 or MetaCyc_GI9T_4269_MONOMER.
- H2O + 1-acyl-sn-glycero-3-phosphoethanolamine <=> H(+) + sn-glycero-3-phosphoethanolamine zwitterion + fatty acid anion in the intracellular. 1-Acyl-sn-glycero-3-phosphoethanolamine aldehydohydrolase (EC 3.1.1.5), encoded by ECOK1_4275.
- H2O + 2-acyl-sn-glycero-3-phosphoethanolamine <=> sn-glycero-3-phosphoethanolamine zwitterion + fatty acid anion in the intracellular. L-2-Lysophosphatidylethanolamine aldehydohydrolase (EC 3.1.1.5), encoded by ECOK1_4275.
- H2O + 2-acylglycerophosphocholine <=> H(+) + L-alpha-glycerophosphocholine + fatty acid anion in the intracellular. R02744 (EC 3.1.1.5), encoded by ECOK1_4275 or MetaCyc_GI9T_4273_MONOMER.
- H2O + 1-acylglycerophosphocholine <=> L-alpha-glycerophosphocholine + fatty acid anion in the intracellular. 1-Acyl-sn-glycero-3-phosphocholine acylhydrolase (EC 3.1.1.4, 3.1.1.5), encoded by ECOK1_4275.
- H2O + L-alpha-glycerophosphocholine <=> H(+) + sn-glycerol 3-phosphate(2-) + choline in the intracellular. sn-Glycero-3-phosphocholine glycerophosphohydrolase (EC 3.1.4.2, 3.1.4.46), encoded by ECOK1_2473 or ECOK1_3870.
- H(+) + NADH(2-) + glycerone phosphate <=> sn-glycerol 3-phosphate(2-) + NAD(+) in the intracellular. sn-Glycerol-3-phosphate:NAD+ 2-oxidoreductase (EC 1.1.1.261, 1.1.1.8, 1.1.1.94), encoded by ECOK1_4052 or MetaCyc_GI9T_3839_MONOMER or MetaCyc_GI9T_4050_MONOMER.
- H(+) + NADPH + glycerone phosphate <=> NADP(+) + sn-glycerol 3-phosphate(2-) in the intracellular. sn-Glycerol-3-phosphate:NADP+ 2-oxidoreductase (EC 1.1.1.261, 1.1.1.94), encoded by ECOK1_4052 or MetaCyc_GI9T_3839_MONOMER.
- H(+) + sn-glycerol 3-phosphate(2-) + FAD <=> H(+) + FADH2 + glycerone phosphate in the intracellular. sn-Glycerol-3-phosphate:(acceptor) 2-oxidoreductase (EC 1.1.5.3, 1.1.99.5), encoded by ECOK1_2475 or ECOK1_2476 or ECOK1_2477 or ECOK1_3841.
- H2O + 3-(3-sn-phosphatidyl)-sn-glycerol 1-phosphate <=> sn-glycerol 3-phosphate(2-) + phosphate in the intracellular. Phosphatidylglycerophosphate phosphohydrolase (EC 3.1.3.27), encoded by ECOK1_0398 or ECOK1_1493 or MetaCyc_GI9T_398_MONOMER or MetaCyc_GI9T_1493_MONOMER.
- H(+) + CMP + 3-(3-sn-phosphatidyl)-sn-glycerol 1-phosphate <=> a CDP-diacylglycerol + sn-glycerol 3-phosphate(2-) in the intracellular. CDP-diacylglycerol:sn-glycerol-3-phosphate 3-phosphatidyltransferase (EC 2.7.8.5), encoded by ECOK1_2029 or MetaCyc_GI9T_2029_MONOMER.
- H2O + a CDP-diacylglycerol <=> 2 H(+) + a 1,2-diacylglycerol-3-phosphate + CMP in the intracellular. CDP-diacylglycerol phosphatidylhydrolase (EC 3.6.1.26), encoded by ECOK1_4386 or MetaCyc_GI9T_4384_MONOMER.
- H(+) + a 1,2-diacylglycerol-3-phosphate + ADP <=> ATP + 1,2-diacyl-sn-glycerol in the intracellular. ATP:1,2-diacylglycerol 3-phosphotransferase (EC 2.7.1.107), encoded by ECOK1_4529 or MetaCyc_GI9T_4527_MONOMER.
- 1,2-diacyl-sn-glycerol + phosphate <=> a 1,2-diacylglycerol-3-phosphate + H2O in the intracellular. 1,2-diacyl-sn-glycerol 3-phosphate phosphohydrolase (EC 3.1.3.4, 3.1.3.81), encoded by ECOK1_4529.
- H(+) + a 1,2-diacylglycerol-3-phosphate + CDP <=> 1,2-diacyl-sn-glycerol + CTP(3-) in the intracellular. CTP:1,2-diacyl-sn-glycerol 3-phosphotransferase (EC 2.7.1.174), encoded by ECOK1_4529.
- H(+) + CMP + a cardiolipin <=> a CDP-diacylglycerol + sn-glycerol 3-phosphate(2-) in the intracellular. CDP-diacylglycerol:phosphatidylglycerol 3-phosphatidyltransferase (EC 2.7.8.-, 2.7.8.5), encoded by ECOK1_0791 or ECOK1_1404 or MetaCyc_GI9T_791_MONOMER or MetaCyc_GI9T_1404_MONOMER.
- alditol + a cardiolipin <=> 2 sn-glycerol 3-phosphate(2-) in the intracellular. R07390 (EC 2.7.8.-), encoded by ECOK1_0791 or ECOK1_1404 or MetaCyc_GI9T_791_MONOMER or MetaCyc_GI9T_1404_MONOMER.
- H(+) + 3-sn-phosphatidyl-L-serine <=> CO(2) + sn-glycero-3-phosphoethanolamine zwitterion in the intracellular. Phsophatidyl-L-serine carboxy-lyase (EC 4.1.1.65), encoded by ECOK1_4674 or MetaCyc_GI9T_4672_MONOMER.
- 2-acyl-sn-glycero-3-phosphoethanolamine + acyl-[acyl-carrier protein] <=> sn-glycero-3-phosphoethanolamine zwitterion + holo-[acyl-carrier protein] in the intracellular. 2-Acyl-sn-glycero-3-phosphoethanolamine O-acyltransferase (EC 2.3.1.40), encoded by ECOK1_3240 or MetaCyc_GI9T_3238_MONOMER.

Subsystem: Glycerophospholipid metabolism